2420313.3 (emmamglass/PATHGENN): Fatty acid biosynthesis
Organism: Enterococcus sp. FDAARGOS_553
42 reactions and 15 genes.
The model file names no subsystems; reactions are grouped by the subsystem or pathway that their identifiers have in BiGG, VMH, KEGG or MetaCyc, so a group may be only a fragment of its pathway.
The model names genes by KEGG entries, such as ecas:ECBG_00767. These are probably homologs, not this organism's own genes.

reaction | equation | compartment | EC | gene rule | PMID
rxn38011_c: ACCOACr | ATP + Acetyl-CoA + H2CO3 => Malonyl-CoA + ADP + Phosphate + H+ | cytosol | 6.4.1.2 | ecas:ECBG_00767 or ega:AL523_14675 or ecas:ECBG_00766 or ecas:ECBG_00768 | -
rxn30156_c: FabD | H+ + Malonyl-CoA + ACP <=> CoA + Malonyl-acyl-carrierprotein- | cytosol | 2.3.1.39, 2.3.1.85, 2.3.1.86 | ecas:ECBG_00761 | -
rxn38482_c: 3-oxo-hexanoyl-[acyl-carrier protein] synthase | Butyryl-ACP + Malonyl-acyl-carrierprotein- <=> CO2 + 3-Oxohexanoyl-[acp] + ACP | cytosol | 2.3.1.179, 2.3.1.180, 2.3.1.41 | ecas:ECBG_00763 | -
rxn38484_c: 3-Hydroxyhexanoyl-[Acyl-Carrier Protein] Reductase | NADP + D-3-Hydroxyhexanoyl-[acp] <=> 3-Oxohexanoyl-[acp] + NADPH | cytosol | 1.1.1.100, 2.3.1.85, 2.3.1.86 | rtr:RTCIAT899_CH11170 or ecas:ECBG_00762 or pnl:PNK_2381 or ehr:EHR_10285 | -
rxn34727_c: Fatty-Acyl-Acp Hydrolase (N-C8:0) | Octanoyl-ACP + H2O <=> octanoate + ACP + H+ | cytosol | 3.1.2.-, 3.1.2.14 | ecas:ECBG_00012 | -
rxn34719_c: Fatty-Acyl-Acp Hydrolase (N-C10:0) | Decanoyl-ACP + H2O <=> Decanoate + H+ + ACP | cytosol | 3.1.2.-, 3.1.2.14 | ecas:ECBG_00012 | -
rxn37968_c: 3.1.2.21-RXN | Dodecanoyl-ACP + H2O <=> ddca + H+ + ACP | cytosol | 3.1.2.14, 3.1.2.21 | ecas:ECBG_00012 | -
rxn31276_c: 3-oxoacyl-[acyl-carrier-protein] synthase | Myristoyl-ACP + Malonyl-acyl-carrierprotein- <=> CO2 + 3-oxohexadecanoyl-acp + ACP | cytosol | 2.3.1.179, 2.3.1.180, 2.3.1.41 | ecas:ECBG_00763 | -
rxn31257_c: (3R)-3-Hydroxypalmitoyl-[acyl-carrier-protein]:NADP+ oxidoreductase | NADP + 2 H+ + R-3-hydroxypalmitoyl-acyl-carrierprotein- <=> 3-oxohexadecanoyl-acp + NADPH | cytosol | 1.1.1.100, 2.3.1.85, 2.3.1.86 | rtr:RTCIAT899_CH11170 or ecas:ECBG_00762 or pnl:PNK_2381 or ehr:EHR_10285 | -
rxn38486_c: 3-oxo-decanoyl-[acyl-carrier protein] synthase | Octanoyl-ACP + Malonyl-acyl-carrierprotein- <=> CO2 + 3-oxodecanoyl-acp + ACP | cytosol | 2.3.1.179, 2.3.1.180, 2.3.1.41 | ecas:ECBG_00763 | -
rxn31255_c: (3R)-3-Hydroxydecanoyl-[acyl-carrier-protein]:NADP+ oxidoreductase | NADP + (R)-3-Hydroxydecanoyl-[acyl-carrier protein] <=> 3-oxodecanoyl-acp + NADPH + H+ | cytosol | 1.1.1.100, 2.3.1.85, 2.3.1.86 | rtr:RTCIAT899_CH11170 or ecas:ECBG_00762 or pnl:PNK_2381 or ehr:EHR_10285 | -
rxn38490_c: Beta-Ketoacyl-Acp Synthetase | Dodecanoyl-ACP + Malonyl-acyl-carrierprotein- <=> CO2 + 3-oxotetradecanoyl-acp + ACP | cytosol | 2.3.1.179, 2.3.1.180, 2.3.1.41 | ecas:ECBG_00763 | -
rxn38492_c: 3-Oxo-Meristoyl-[Acyl-Carrier Protein] Reductase | NADP + HMA <=> 3-oxotetradecanoyl-acp + NADPH | cytosol | 1.1.1.100, 2.3.1.85, 2.3.1.86 | rtr:RTCIAT899_CH11170 or ecas:ECBG_00762 or pnl:PNK_2381 or ehr:EHR_10285 | -
rxn38485_c: 3-oxo-octanoyl-[acyl-carrier protein] synthase | Hexanoyl-ACP + H+ + Malonyl-acyl-carrierprotein- <=> CO2 + 3-oxooctanoyl-acp + ACP | cytosol | 2.3.1.179, 2.3.1.180, 2.3.1.41 | ecas:ECBG_00763 | -
rxn31256_c: (3R)-3-Hydroxyoctanoyl-[acyl-carrier-protein]:NADP+ oxidoreductase | NADP + (R)-3-Hydroxyoctanoyl-[acyl-carrier protein] <=> 3-oxooctanoyl-acp + NADPH + H+ | cytosol | 1.1.1.100, 2.3.1.85, 2.3.1.86 | rtr:RTCIAT899_CH11170 or ecas:ECBG_00762 or pnl:PNK_2381 or ehr:EHR_10285 | -
rxn37965_c: Acetoacetyl-[Acyl-Carrier Protein] Synthase | Acetyl-ACP + Malonyl-acyl-carrierprotein- <=> CO2 + Acetoacetyl-ACP + ACP | cytosol | 2.3.1.179, 2.3.1.180, 2.3.1.41 | ecas:ECBG_00763 | -
rxn31254_c: (3R)-3-Hydroxybutanoyl-[acyl-carrier protein]:NADP+ oxidoreductase | NADP + (R)-3-Hydroxybutanoyl-[acyl-carrier protein] <=> Acetoacetyl-ACP + NADPH | cytosol | 1.1.1.100, 2.3.1.85, 2.3.1.86 | rtr:RTCIAT899_CH11170 or ecas:ECBG_00762 or pnl:PNK_2381 or ehr:EHR_10285 | -
rxn38487_c: 3-oxo-dodecanoyl-[acyl-carrier protein] synthase | Decanoyl-ACP + Malonyl-acyl-carrierprotein- <=> CO2 + 3-oxododecanoyl-acp + ACP | cytosol | 2.3.1.179, 2.3.1.180, 2.3.1.41 | ecas:ECBG_00763 | -
rxn38489_c: 3-Oxo-Dodecanoyl-[Acyl-Carrier Protein] Reductase | NADP + D-3-Hydroxydodecanoyl-[acp] <=> 3-oxododecanoyl-acp + NADPH | cytosol | 1.1.1.100, 2.3.1.85, 2.3.1.86 | rtr:RTCIAT899_CH11170 or ecas:ECBG_00762 or pnl:PNK_2381 or ehr:EHR_10285 | -
rxn30096_c: 3-Oxoacyl-[Acyl-Carrier-Protein] Synthase Homolog | hexadecanoyl-acp + H+ + Malonyl-acyl-carrierprotein- <=> 3-Oxostearoyl-[acp] + CO2 + ACP | cytosol | 2.3.1.-, 2.3.1.179, 2.3.1.41 | ecas:ECBG_00763 | -
rxn31323_c: Fatty-Acid Synthase | (R)-3-Hydroxyoctanoyl-[acyl-carrier protein] <=> (2E)-Octenoyl-[acp] + H2O | cytosol | 2.3.1.85, 2.3.1.86, 4.2.1.58 | ecas:ECBG_01054 or ecas:ECBG_00765 | -
rxn34718_c: Enoyl-[Acyl-Carrier-Protein] Reductase (Nadph) (N-C8:0) | NADPH + H+ + (2E)-Octenoyl-[acp] <=> NADP + Octanoyl-ACP | cytosol | 1.3.1.10, 1.3.1.39, 2.3.1.85 | ecas:ECBG_01055 | -
rxn25746_c: Trans Oct-2-Enoyl-[Acp] Reductase | NAD + Octanoyl-ACP <=> NADH + H+ + (2E)-Octenoyl-[acp] | cytosol | 1.3.1.9, 2.3.1.86 | ecas:ECBG_01055 | -
rxn31322_c: Fatty-Acid Synthase | D-3-Hydroxyhexanoyl-[acp] <=> (2E)-Hexenoyl-[acp] + H2O | cytosol | 2.3.1.85, 2.3.1.86, 4.2.1.58 | ecas:ECBG_01054 or ecas:ECBG_00765 | -
rxn34717_c: Enoyl-[Acyl-Carrier-Protein] Reductase (Nadph) (N-C6:0) | NADPH + H+ + (2E)-Hexenoyl-[acp] <=> NADP + Hexanoyl-ACP | cytosol | 1.3.1.10, 1.3.1.39, 2.3.1.85 | ecas:ECBG_01055 | -
rxn25745_c: Trans Hex-2-Enoyl-[Acp]-Reductase | NAD + Hexanoyl-ACP <=> NADH + H+ + (2E)-Hexenoyl-[acp] | cytosol | 1.3.1.9, 2.3.1.86 | ecas:ECBG_01055 | -
rxn31324_c: Fatty-Acid Synthase | (R)-3-Hydroxydecanoyl-[acyl-carrier protein] <=> (2E)-Decenoyl-[acp] + H2O + H+ | cytosol | 2.3.1.85, 2.3.1.86, 4.2.1.58 | ecas:ECBG_01054 or ecas:ECBG_00765 | -
rxn31272_c: 2enoyl-acp reductase (c10:0) | NAD + Decanoyl-ACP <=> NADH + 2 H+ + (2E)-Decenoyl-[acp] | cytosol | 1.3.1.9, 2.3.1.86 | ecas:ECBG_01055 | -
rxn34709_c: Enoyl-[Acyl-Carrier-Protein] Reductase (Nadph) (N-C10:0) | NADPH + 2 H+ + (2E)-Decenoyl-[acp] <=> NADP + Decanoyl-ACP | cytosol | 1.3.1.10, 2.3.1.85 | ecas:ECBG_01055 | -
rxn31321_c: Crotonoyl-[Acyl-Carrier-Protein] Hydratase | (R)-3-Hydroxybutanoyl-[acyl-carrier protein] <=> But-2-enoyl-[acyl-carrier protein] + H2O | cytosol | 4.2.1.58 | ecas:ECBG_01054 or ecas:ECBG_00765 | -
rxn31253_c: 2enoyl-acp reductase (c4:0) | NAD + Butyryl-ACP <=> NADH + 2 H+ + But-2-enoyl-[acyl-carrier protein] | cytosol | 1.3.1.9, 2.3.1.86 | ecas:ECBG_01055 | -
rxn34716_c: Enoyl-[Acyl-Carrier-Protein] Reductase (Nadph) (N-C4:0) | NADPH + 2 H+ + But-2-enoyl-[acyl-carrier protein] <=> NADP + Butyryl-ACP | cytosol | 1.3.1.10 | ecas:ECBG_01055 | -
rxn31325_c: Fatty-Acid Synthase | D-3-Hydroxydodecanoyl-[acp] <=> (2E)-Dodecenoyl-[acp] + H2O | cytosol | 2.3.1.85, 2.3.1.86, 4.2.1.58 | ecas:ECBG_01054 or ecas:ECBG_00765 | -
rxn25749_c: Trans Dodec-2-Enoyl-[Acp] Reductase | NAD + Dodecanoyl-ACP <=> NADH + 2 H+ + (2E)-Dodecenoyl-[acp] | cytosol | 1.3.1.9, 2.3.1.86 | ecas:ECBG_01055 | -
rxn34710_c: Enoyl-[Acyl-Carrier-Protein] Reductase (Nadph) (N-C12:0) | NADPH + 2 H+ + (2E)-Dodecenoyl-[acp] <=> NADP + Dodecanoyl-ACP | cytosol | 1.3.1.10, 1.3.1.39, 2.3.1.85 | ecas:ECBG_01055 | -
rxn31326_c: Fatty-Acid Synthase | HMA <=> (2E)-Tetradecenoyl-[acp] + H2O | cytosol | 2.3.1.85, 2.3.1.86, 4.2.1.59 | ecas:ECBG_01054 or ecas:ECBG_00765 | -
rxn31275_c: C-acyltransferase(decarboxylating, oxoacyl- and enoyl-reducing) | NAD + Myristoyl-ACP <=> NADH + 2 H+ + (2E)-Tetradecenoyl-[acp] | cytosol | 1.3.1.9, 2.3.1.86 | ecas:ECBG_01055 | -
rxn30116_c: C-acyltransferase(decarboxylating, oxoacyl- and enoyl-reducing and | NADP + Myristoyl-ACP <=> NADPH + 2 H+ + (2E)-Tetradecenoyl-[acp] | cytosol | 1.3.1.10, 2.3.1.85 | ecas:ECBG_01055 | -
rxn31327_c: Fatty-Acid Synthase | R-3-hydroxypalmitoyl-acyl-carrierprotein- + 2 H+ <=> (2E)-Hexadecenoyl-[acp] + H2O | cytosol | 2.3.1.85, 2.3.1.86, 4.2.1.61 | ecas:ECBG_01054 or ecas:ECBG_00765 | -
rxn31887_c: Hexadecanoyl-[Acyl-Carrier Protein:Malonyl-Coa | NADPH + H+ + (2E)-Hexadecenoyl-[acp] <=> NADP + hexadecanoyl-acp | cytosol | 1.3.1.10, 2.3.1.85 | ecas:ECBG_01055 | -
rxn31277_c: 2enoyl-acp reductase (c16:0) | NAD + hexadecanoyl-acp <=> NADH + H+ + (2E)-Hexadecenoyl-[acp] | cytosol | 1.3.1.9, 2.3.1.86 | ecas:ECBG_01055 | -
rxn37337_c: Acyl-Coenzyme A Ligase | ATP + CoA + Palmitate => PPi + AMP + H+ + Palmitoyl-CoA | cytosol | 6.2.1.3 | bgm:CAL15_20670 | -